Path2Models BMID000000140211: Vitamin B6 metabolism
Organism: Pelagibacter sp. (strain IMCC9063)
15 reactions and 14 genes.
The model assigns no subsystems; reactions are grouped by the KEGG pathway of their KEGG reaction, so a group may be only a fragment of its pathway. Arrows are two-way because the pipeline did not curate directions.

- H2O + pyridoxamine 5'-phosphate(1-) + dioxygen <-> NH4(+) + pyridoxal 5'-phosphate + hydrogen peroxide in the intracellular. Pyridoxamine-5'-phosphate:oxygen oxidoreductase (deaminating) (EC 1.4.3.5), encoded by SAR11G3_01388 or MetaCyc_GHAA_1422_MONOMER.
- H2O + dioxygen + pyridoxaminium(1+) <-> NH4(+) + hydrogen peroxide + pyridoxal in the intracellular. Pyridoxamine:oxygen oxidoreductase (deaminating) (EC 1.4.3.5), encoded by SAR11G3_01388.
- dioxygen + pyridoxine <-> hydrogen peroxide + pyridoxal in the intracellular. Pyridoxine:oxygen oxidoreductase (deaminating) (EC 1.1.3.12, 1.4.3.5), encoded by SAR11G3_01388.
- H(+) + pyridoxal + NADPH <-> pyridoxine + NADP(+) in the intracellular. Pyridoxine:NADP+ 4-oxidoreductase (EC 1.1.1.65), encoded by SAR11G3_01388.
- H(+) + pyridoxine 5'-phosphate(2-) + ADP <-> ATP + pyridoxine in the intracellular. ATP:pyridoxine 5'-phosphotransferase (EC 2.7.1.-, 2.7.1.35), no gene assigned.
- H(+) + pyridoxal 5'-phosphate + ADP <-> ATP + pyridoxal in the intracellular. ATP:pyridoxal 5'-phosphotransferase (EC 2.7.1.35), no gene assigned.
- dioxygen + pyridoxine 5'-phosphate(2-) <-> pyridoxal 5'-phosphate + hydrogen peroxide in the intracellular. Pyridoxine 5-phosphate:oxygen oxidoreductase (EC 1.4.3.5), encoded by SAR11G3_01388 or MetaCyc_GHAA_1422_MONOMER.
- H(+) + 2 H2O + pyridoxine 5'-phosphate(2-) + phosphate <-> 3-ammonio-2-oxopropyl phosphate(1-) + 1-deoxy-D-xylulose 5-phosphate(2-) in the intracellular. pyridoxine 5'-phosphate synthase (EC 2.6.99.2), encoded by SAR11G3_01171 or MetaCyc_GHAA_1197_MONOMER or MetaCyc_GHAA_1198_MONOMER.
- 2 H(+) + (2S)-2-amino-3-oxo-4-(phosphonatooxy)butanoate <-> 3-ammonio-2-oxopropyl phosphate(1-) + CO(2) in the intracellular. R07406 (EC 1.1.1.262), no gene assigned.
- H(+) + pyridoxamine 5'-phosphate(1-) + ADP <-> ATP + pyridoxaminium(1+) in the intracellular. ATP:pyridoxal 5'-phosphotransferase (EC 2.7.1.35), no gene assigned.
- H2O + 4-(phosphonooxy)-L-threonine <-> 4-hydroxy-L-threonine + phosphate in the intracellular. O-Phospho-4-hydroxy-L-threonine phospho-lyase (adding water) (EC 4.2.3.1), encoded by SAR11G3_00684.
- 2 H(+) + NADH(2-) + (2S)-2-amino-3-oxo-4-(phosphonatooxy)butanoate <-> 4-(phosphonooxy)-L-threonine + NAD(+) in the intracellular. NAD-dependent threonine 4-phosphate dehydrogenase (EC 1.1.1.262), encoded by SAR11G3_00243 or SAR11G3_00937 or MetaCyc_GHAA_251_MONOMER or MetaCyc_GHAA_954_MONOMER.
- H(+) + NADH(2-) + (R)-3-hydroxy-2-oxo-4-(phosphonatoooxy)butanoate <-> 4-O-phosphonato-D-erythronate(3-) + NAD(+) in the intracellular. 4-phospho-D-erythronate:NAD+ 2-oxidoreductase (EC 1.1.1.290), encoded by MetaCyc_GHAA_863_MONOMER.
- H2O + D-erythrose 4-phosphate(2-) + NAD(+) <-> 2 H(+) + NADH(2-) + 4-O-phosphonato-D-erythronate(3-) in the intracellular. D-erythrose 4-phosphate:NAD+ oxidoreductase (EC 1.2.1.72), encoded by MetaCyc_GHAA_1466_MONOMER.
- 2-oxoglutarate + 4-(phosphonooxy)-L-threonine <-> (R)-3-hydroxy-2-oxo-4-(phosphonatoooxy)butanoate + L-glutamate in the intracellular. O-Phospho-4-hydroxy-L-threonine:2-oxoglutarate aminotransferase (EC 2.6.1.52), encoded by SAR11G3_00846 or MetaCyc_GHAA_862_MONOMER.